menaquinol-8 biosynthesis in an organism or community that the file does not name
Subsystem of BU (cumbof/muODE), a genome-scale metabolic model of an organism or community that the file does not name. It holds 3 reactions and 1 gene.

reaction | equation | compartment | EC | gene rule | PMID
rxn04674_c0: rxn04674 | S-Adenosyl-L-methionine + Demethylphylloquinone → H+ + S-Adenosyl-homocysteine + Vitamin K1 | cytosol | 2.1.1.163 | CP102263_1_1689 | -
rxn08130_c0: S-adenosylmethione:2-demthylmenaquinole methyltransferase (menaquinone 8) | S-Adenosyl-L-methionine + 2-Demethylmenaquinol 8 → H+ + S-Adenosyl-homocysteine + Menaquinol 8 | cytosol | 2.1.1.163 | CP102263_1_1689 | -
rxn25456_c0: RXN-9220 | S-Adenosyl-L-methionine + 2-[(2E,6E,10E,14E,18E)-3,7,11,15,19,23-hexamethyltetracosa-2,6,10,14,18,22-hexaen-1-yl]naphthalene-1,4-diol → H+ + S-Adenosyl-homocysteine + Menaquinol6 | cytosol | 2.1.1.163 | CP102263_1_1689 | -